Transport, Inner Membrane in Shigella flexneri 2a (genome 42897.100) (part 1 of 2)
Subsystem of BiGGr 42897_100, a genome-scale metabolic model of Shigella flexneri 2a (genome 42897.100). It holds 301 reactions and 239 genes.
The model file names no subsystems; reactions are grouped by the subsystem or pathway that their identifiers have in BiGG, VMH, KEGG or MetaCyc, so a group may be only a fragment of its pathway.

- phosphonatoenolpyruvate [cytosol] + sucrose [periplasm] -> pyruvate [cytosol] + sucrose 6(F)-phosphate(2-) [cytosol]. sucrose transport via PEP:Pyr  (periplasm), encoded by FHLAOEJC_01473 and FHLAOEJC_01475 and FHLAOEJC_01474 and FHLAOEJC_01460.
- hydron [periplasm] + pyruvate [periplasm] <-> hydron [cytosol] + pyruvate [cytosol]. pyruvate reversible transport via proton symport (periplasm), no gene assigned.
- 2-oxoglutarate(2-) [periplasm] + hydron [periplasm] <-> 2-oxoglutarate(2-) [cytosol] + hydron [cytosol]. 2-oxoglutarate reversible transport via symport (periplasm), encoded by FHLAOEJC_01282.
- hydron [periplasm] + L-tryptophan zwitterion [periplasm] <-> hydron [cytosol] + L-tryptophan zwitterion [cytosol]. L-tryptophan reversible transport via proton symport (periplasm), encoded by FHLAOEJC_00681 or FHLAOEJC_04972 or FHLAOEJC_04226.
- hydron [periplasm] + L-tyrosine [periplasm] <-> hydron [cytosol] + L-tyrosine [cytosol]. L-tyrosine reversible transport via proton symport (periplasm), encoded by FHLAOEJC_02054 or FHLAOEJC_04226.
- aldehydo-L-arabinose [periplasm] + hydron [periplasm] <-> aldehydo-L-arabinose [cytosol] + hydron [cytosol]. L-arabinose transport via proton symport (periplasm), encoded by FHLAOEJC_01057.
- aldehydo-L-arabinose [cytosol] + hydron [periplasm] -> aldehydo-L-arabinose [periplasm] + hydron [cytosol]. L-arabinose transport via proton antiport (periplasm), encoded by FHLAOEJC_02490.
- aldehydo-L-arabinose [periplasm] + ATP(4-) [cytosol] + H2O [cytosol] -> ADP(3-) [cytosol] + aldehydo-L-arabinose [cytosol] + hydron [cytosol] + phosphate [cytosol]. L-arabinose transport via ABC system (periplasm) (EC 3.6.3.17), encoded by FHLAOEJC_02063 and FHLAOEJC_02060 and FHLAOEJC_02062.
- adenine [periplasm] + hydron [periplasm] <-> adenine [cytosol] + hydron [cytosol]. adenine transport via proton symport (reversible) (periplasm), encoded by FHLAOEJC_04907 or FHLAOEJC_04964 or FHLAOEJC_00043.
- alpha-L-fucose [periplasm] + hydron [periplasm] <-> alpha-L-fucose [cytosol] + hydron [cytosol]. L-fucose transport via proton symport (periplasm), encoded by FHLAOEJC_01097.
- galactarate(2-) [periplasm] + hydron [periplasm] <-> galactarate(2-) [cytosol] + hydron [cytosol]. D-galactarte transport via proton symport, reversible (periplasm), encoded by FHLAOEJC_01110 or FHLAOEJC_00720.
- acetate [periplasm] + hydron [periplasm] <-> acetate [cytosol] + hydron [cytosol]. acetate reversible transport via proton symport (periplasm), encoded by FHLAOEJC_04322.
- 2-dehydro-3-deoxy-D-gluconate [periplasm] + hydron [periplasm] <-> 2-dehydro-3-deoxy-D-gluconate [cytosol] + hydron [cytosol]. 2-dehydro-3-deoxy-D-gluconate transport via proton symport, reversible (periplasm), encoded by FHLAOEJC_04824.
- (R)-carnitine [periplasm] + hydron [periplasm] <-> (R)-carnitine [cytosol] + hydron [cytosol]. L-carnitine outward transport (H+ antiport), encoded by FHLAOEJC_04672.
- (S)-carnitine [periplasm] + hydron [periplasm] <-> (S)-carnitine [cytosol] + hydron [cytosol]. D-carnitine outward transport (H+ antiport), encoded by FHLAOEJC_04672.
- (S)-carnitine [cytosol] + (R)-carnitine [periplasm] -> (S)-carnitine [periplasm] + (R)-carnitine [cytosol]. L-carnitine/D-carnitine antiporter (periplasm), encoded by FHLAOEJC_04296.
- ATP(4-) [cytosol] + (S)-carnitine [periplasm] + H2O [cytosol] -> ADP(3-) [cytosol] + (S)-carnitine [cytosol] + hydron [cytosol] + phosphate [cytosol]. D-carnitine transport via ABC system (periplasm), encoded by FHLAOEJC_01217 and FHLAOEJC_01219 and FHLAOEJC_01218.
- (E)-4-(trimethylammonio)but-2-enoate [periplasm] + hydron [periplasm] <-> (E)-4-(trimethylammonio)but-2-enoate [cytosol] + hydron [cytosol]. cronobetaine outward transport (H+ antiport), encoded by FHLAOEJC_04672.
- hydron [periplasm] + phenylacetaldehyde [periplasm] <-> hydron [cytosol] + phenylacetaldehyde [cytosol]. phenylacetaldehyde reversible transport via proton symport (periplasm), no gene assigned.
- hydron [periplasm] + (S)-lactate [periplasm] <-> hydron [cytosol] + (S)-lactate [cytosol]. L-lactate reversible transport via proton symport (periplasm), encoded by FHLAOEJC_00222 or FHLAOEJC_00884.
- hydron [periplasm] + L-proline [periplasm] <-> hydron [cytosol] + L-proline [cytosol]. L-proline reversible transport via proton symport (periplasm), encoded by FHLAOEJC_04672 or FHLAOEJC_03980.
- D-fructofuranuronate [periplasm] + hydron [periplasm] <-> D-fructofuranuronate [cytosol] + hydron [cytosol]. D-fructuronate transport via proton symport, reversible (periplasm), encoded by FHLAOEJC_04580.
- D-glycerate [periplasm] + hydron [periplasm] <-> D-glycerate [cytosol] + hydron [cytosol]. D-glycerate transport via proton symport, reversible (periplasm), encoded by FHLAOEJC_00720 or FHLAOEJC_01110.
- L-glutamate(1-) [periplasm] + hydron [periplasm] <-> L-glutamate(1-) [cytosol] + hydron [cytosol]. L-glutamate transport via proton symport, reversible (periplasm), encoded by FHLAOEJC_04643.
- gamma-aminobutyric acid [cytosol] + L-glutamate(1-) [periplasm] <-> gamma-aminobutyric acid [periplasm] + L-glutamate(1-) [cytosol]. 4-aminobutyrate/glutamate antiport (periplasm), encoded by FHLAOEJC_02307.
- gamma-aminobutyric acid [periplasm] + hydron [periplasm] -> gamma-aminobutyric acid [cytosol] + hydron [cytosol]. 4-aminobutyrate transport in via proton symport (periplasm), encoded by FHLAOEJC_01235.
- hydron [periplasm] + L-histidine zwitterion [periplasm] <-> hydron [cytosol] + L-histidine zwitterion [cytosol]. L-histidine reversible transport via proton symport (periplasm), encoded by FHLAOEJC_04226.
- aldehydo-D-galacturonate [periplasm] + hydron [periplasm] <-> aldehydo-D-galacturonate [cytosol] + hydron [cytosol]. D-galacturonate transport via proton symport, reversible (periplasm), encoded by FHLAOEJC_00754.
- D-gluconate [periplasm] + hydron [periplasm] <-> D-gluconate [cytosol] + hydron [cytosol]. D-gluconate transport via proton symport, reversible (periplasm), encoded by FHLAOEJC_04580 or FHLAOEJC_00415 or FHLAOEJC_00436.
- D-glucarate(2-) [periplasm] + hydron [periplasm] <-> D-glucarate(2-) [cytosol] + hydron [cytosol]. D-glucarate transport via proton symport, reversible (periplasm), encoded by FHLAOEJC_00720 or FHLAOEJC_01110.
- hydron [periplasm] + 3-phenylpropionate [periplasm] <-> hydron [cytosol] + 3-phenylpropionate [cytosol]. 3-phenylpropionate transport via proton symport, reversible (periplasm), encoded by FHLAOEJC_01352.
- D-glucopyranuronate [periplasm] + hydron [periplasm] <-> D-glucopyranuronate [cytosol] + hydron [cytosol]. D-glucuronate transport via proton symport, reversible (periplasm), encoded by FHLAOEJC_04824 or FHLAOEJC_00754.
- glycolate [periplasm] + hydron [periplasm] <-> glycolate [cytosol] + hydron [cytosol]. glycolate transport via proton symport, reversible (periplasm), encoded by FHLAOEJC_00222 or FHLAOEJC_00884.
- hydron [periplasm] + (R)-lactate [periplasm] <-> hydron [cytosol] + (R)-lactate [cytosol]. D-lactate transport via proton symport (periplasm), encoded by FHLAOEJC_00222 or FHLAOEJC_00884.
- hydron [periplasm] + L-phenylalanine zwitterion [periplasm] <-> hydron [cytosol] + L-phenylalanine zwitterion [cytosol]. L-phenylalanine reversible transport via proton symport (periplasm), encoded by FHLAOEJC_03827 or FHLAOEJC_04226.
- S-methyl-5-thio-D-ribofuranose [cytosol] + hydron [cytosol] -> S-methyl-5-thio-D-ribofuranose [periplasm] + hydron [periplasm]. 5-Methylthio-D-ribose transport via proton symport (periplasm), no gene assigned.
- 2 hydron [periplasm] + succinate(2-) [periplasm] -> 2 hydron [cytosol] + succinate(2-) [cytosol]. succinate transport via proton symport (2 H) (periplasm), encoded by FHLAOEJC_00313 or FHLAOEJC_04322.
- 3-hydroxypropionate [cytosol] + hydron [cytosol] -> 3-hydroxypropionate [periplasm] + hydron [periplasm]. 3-hydroxypropionate transport via proton symport (periplasm), no gene assigned.
- hydron [periplasm] + thymidine [periplasm] -> hydron [cytosol] + thymidine [cytosol]. thymidine transport in via proton symport (periplasm), encoded by FHLAOEJC_00938 or FHLAOEJC_01494.
- hydron [periplasm] + xanthosine [periplasm] <-> hydron [cytosol] + xanthosine [cytosol]. Xanthosine transport via proton symport (periplasm), encoded by GAP.
- acetoacetate [periplasm] + hydron [periplasm] <-> acetoacetate [cytosol] + hydron [cytosol]. acetoacetate transport via proton symport  (periplasm), encoded by GAP.
- 1-(5-hydroxy-2-oxo-2,3-dihydroimidazol-4-yl)urea [periplasm] + hydron [periplasm] <-> 1-(5-hydroxy-2-oxo-2,3-dihydroimidazol-4-yl)urea [cytosol] + hydron [cytosol]. allantoin transport in via proton symport (periplasm), encoded by GAP.
- L-asparagine [periplasm] + hydron [periplasm] <-> L-asparagine [cytosol] + hydron [cytosol]. L-asparagine reversible transport via proton symport (periplasm), encoded by GAP.
- butyrate [periplasm] + hydron [periplasm] <-> butyrate [cytosol] + hydron [cytosol]. Butyrate transport via proton symport, reversible (periplasm), encoded by GAP.
- hydron [periplasm] + L-idonate [periplasm] <-> hydron [cytosol] + L-idonate [cytosol]. L-idonate transport via proton symport, reversible (periplasm) (EC 3.6.3), encoded by GAP.
- trans-3-coumarate [periplasm] + hydron [periplasm] <-> trans-3-coumarate [cytosol] + hydron [cytosol]. 3-hydroxycinnamic acid transport via proton symport, reversible (periplasm), encoded by GAP.
- 3-(3-hydroxyphenyl)propanoate [periplasm] + hydron [periplasm] <-> 3-(3-hydroxyphenyl)propanoate [cytosol] + hydron [cytosol]. 3-(3-hydroxyphenyl)propionate transport via proton symport, reversible (periplasm), encoded by GAP.
- hydron [periplasm] + hexanoate [periplasm] <-> hydron [cytosol] + hexanoate [cytosol]. hexanoate transport via proton symport, reversible (periplasm), encoded by GAP.
- 5-dehydro-D-gluconate [periplasm] + hydron [periplasm] <-> 5-dehydro-D-gluconate [cytosol] + hydron [cytosol]. 5-Dehydro-D-gluconate transport via proton symport, reversible (periplasm), encoded by GAP.
- N-(4-aminobenzoyl)-L-glutamate [periplasm] + hydron [periplasm] <-> N-(4-aminobenzoyl)-L-glutamate [cytosol] + hydron [cytosol]. p-aminobenzoyl glutamate:H+ symporter, encoded by GAP.
- hydron [periplasm] + D-xylopyranose [periplasm] -> hydron [cytosol] + D-xylopyranose [cytosol]. D-xylose transport in via proton symport (periplasm), encoded by FHLAOEJC_04604.
- N-acetyl-beta-neuraminate [periplasm] + hydron [periplasm] -> N-acetyl-beta-neuraminate [cytosol] + hydron [cytosol]. N-acetylneuraminate proton symport (periplasm), encoded by FHLAOEJC_00620.
- adenosine [periplasm] + hydron [periplasm] -> adenosine [cytosol] + hydron [cytosol]. adenosine transport in via proton symport (periplasm), encoded by FHLAOEJC_00938 or FHLAOEJC_01494.
- L-aspartate(1-) [periplasm] + hydron [periplasm] -> L-aspartate(1-) [cytosol] + hydron [cytosol]. L-aspartate transport in via proton symport (periplasm), encoded by FHLAOEJC_04643.
- L-aspartate(1-) [periplasm] + succinate(2-) [cytosol] <-> L-aspartate(1-) [cytosol] + succinate(2-) [periplasm]. succinate:aspartate antiporter (periplasm), encoded by FHLAOEJC_04486 or FHLAOEJC_04685 or FHLAOEJC_03769.
- L-aspartate(1-) [periplasm] <-> L-aspartate(1-) [cytosol]. L-aspartate uptake via facillitated diffusion, encoded by FHLAOEJC_02906.
- fumarate(2-) [periplasm] + succinate(2-) [cytosol] <-> fumarate(2-) [cytosol] + succinate(2-) [periplasm]. succinate:fumarate antiporter (periplasm), encoded by FHLAOEJC_04685 or FHLAOEJC_03769 or FHLAOEJC_04486.
- fumarate(2-) [periplasm] <-> fumarate(2-) [cytosol]. fumarate transport via diffusion in (periplasm), encoded by FHLAOEJC_02906.
- succinate(2-) [cytosol] + L-tartrate(2-) [periplasm] <-> succinate(2-) [periplasm] + L-tartrate(2-) [cytosol]. Tartrate/succinate antiporter (periplasm), encoded by FHLAOEJC_00791.
- 3 hydron [periplasm] + succinate(2-) [periplasm] -> 3 hydron [cytosol] + succinate(2-) [cytosol]. Succintate transport via proton symport (3 H) (periplasm), encoded by FHLAOEJC_04685 or FHLAOEJC_04486.
- citrate(3-) [periplasm] + succinate(2-) [cytosol] -> citrate(3-) [cytosol] + succinate(2-) [periplasm]. Citrate transport via succinate antiport (periplasm), encoded by FHLAOEJC_03617.
- citrate(3-) [cytosol] + hydron [periplasm] -> citrate(3-) [periplasm] + hydron [cytosol]. citrate transport out via proton antiport (periplasm), no gene assigned.
- (S)-malate(2-) [periplasm] + succinate(2-) [cytosol] <-> (S)-malate(2-) [cytosol] + succinate(2-) [periplasm]. succinate:malate antiporter (periplasm), encoded by FHLAOEJC_04486 or FHLAOEJC_04685 or FHLAOEJC_03769.
- hydron [periplasm] + (S)-malate(2-) [cytosol] -> hydron [cytosol] + (S)-malate(2-) [periplasm]. L-malate transport out via proton antiport (periplasm), no gene assigned.
- 2 hydron [periplasm] + (S)-malate(2-) [periplasm] -> 2 hydron [cytosol] + (S)-malate(2-) [cytosol]. Malate transport via proton symport (2 H) (periplasm), encoded by FHLAOEJC_00313.
- 3 hydron [periplasm] + (S)-malate(2-) [periplasm] -> 3 hydron [cytosol] + (S)-malate(2-) [cytosol]. Malate transport via proton symport (3 H) (periplasm), encoded by FHLAOEJC_04685 or FHLAOEJC_04486.
- succinate(2-) [cytosol] + D-tartrate(2-) [periplasm] <-> succinate(2-) [periplasm] + D-tartrate(2-) [cytosol]. succinate:D-tartrate antiporter (periplasm), encoded by FHLAOEJC_04685.
- succinate(2-) [periplasm] <-> succinate(2-) [cytosol]. succinate transport via diffusion in (periplasm), encoded by FHLAOEJC_02906.
- L-aspartate(1-) [periplasm] + 2 hydron [periplasm] -> L-aspartate(1-) [cytosol] + 2 hydron [cytosol]. Aspartate transport via proton symport (2 H) (periplasm), encoded by FHLAOEJC_00313.
- L-aspartate(1-) [periplasm] + 3 hydron [periplasm] -> L-aspartate(1-) [cytosol] + 3 hydron [cytosol]. L-asparate transport via proton symport (3 H) (periplasm), encoded by FHLAOEJC_04486 or FHLAOEJC_04685.
- 2'-deoxyguanosine [periplasm] + hydron [periplasm] -> 2'-deoxyguanosine [cytosol] + hydron [cytosol]. deoxyguanosine transport in via proton symport (periplasm), encoded by FHLAOEJC_00938.
- 2'-deoxyinosine [periplasm] + hydron [periplasm] -> 2'-deoxyinosine [cytosol] + hydron [cytosol]. deoxyinosine transport in via proton symport (periplasm), encoded by FHLAOEJC_00938.
- 2'-deoxyuridine [periplasm] + hydron [periplasm] -> 2'-deoxyuridine [cytosol] + hydron [cytosol]. deoxyuridine transport in via proton symport (periplasm), encoded by FHLAOEJC_01494 or FHLAOEJC_00938.
- alpha-D-galactose [periplasm] + hydron [periplasm] -> alpha-D-galactose [cytosol] + hydron [cytosol]. D-galactose transport in via proton symport (periplasm), encoded by FHLAOEJC_00965.
- fumarate(2-) [periplasm] + 2 hydron [periplasm] -> fumarate(2-) [cytosol] + 2 hydron [cytosol]. Fumarate transport via proton symport (2 H) (periplasm), encoded by FHLAOEJC_00313.
- fumarate(2-) [periplasm] + 3 hydron [periplasm] -> fumarate(2-) [cytosol] + 3 hydron [cytosol]. Fumarate transport via proton symport (3 H) (periplasm), encoded by FHLAOEJC_04486 or FHLAOEJC_04685 or FHLAOEJC_03769.
- cytidine [periplasm] + hydron [periplasm] -> cytidine [cytosol] + hydron [cytosol]. cytidine transport in via proton symport (periplasm), encoded by FHLAOEJC_01494 or FHLAOEJC_00938.
- 2'-deoxyadenosine [periplasm] + hydron [periplasm] -> 2'-deoxyadenosine [cytosol] + hydron [cytosol]. deoxyadenosine transport in via proton symport (periplasm), encoded by FHLAOEJC_01494 or FHLAOEJC_00938.
- 2'-deoxycytidine [periplasm] + hydron [periplasm] -> 2'-deoxycytidine [cytosol] + hydron [cytosol]. deoxycytidine transport in via proton symport (periplasm), encoded by FHLAOEJC_01494 or FHLAOEJC_00938.
- cadaverine(2+) [cytosol] + hydron [periplasm] + L-lysinium(1+) [periplasm] -> cadaverine(2+) [periplasm] + hydron [cytosol] + L-lysinium(1+) [cytosol]. Lysine/Cadaverine antiporter (periplasm), encoded by FHLAOEJC_04492.
- hydron [periplasm] + L-lysinium(1+) [cytosol] -> hydron [cytosol] + L-lysinium(1+) [periplasm]. L-lysine transport out via proton antiport (cytoplasm to periplasm), encoded by FHLAOEJC_00990 or FHLAOEJC_03434.
- ATP(4-) [cytosol] + H2O [cytosol] + L-lysinium(1+) [periplasm] -> ADP(3-) [cytosol] + hydron [cytosol] + L-lysinium(1+) [cytosol] + phosphate [cytosol]. L-lysine transport via ABC system (periplasm) (EC 3.6.3.21), encoded by FHLAOEJC_01573 and FHLAOEJC_01575 and FHLAOEJC_01571 and FHLAOEJC_01574.
- hydron [periplasm] + L-lysinium(1+) [periplasm] -> hydron [cytosol] + L-lysinium(1+) [cytosol]. L-lysine transport in via proton symport (periplasm), encoded by FHLAOEJC_01726.
- enterobactin [cytosol] + hydron [periplasm] -> enterobactin [periplasm] + hydron [cytosol]. enterochelin transport (secretion), encoded by FHLAOEJC_03802.
- hydron [periplasm] + 1,4-butanediammonium [periplasm] -> hydron [cytosol] + 1,4-butanediammonium [cytosol]. putrescine transport in via proton symport, encoded by FHLAOEJC_03704 or FHLAOEJC_02808 or FHLAOEJC_01895.
- L-ornithinium(1+) [cytosol] + 1,4-butanediammonium [periplasm] <-> L-ornithinium(1+) [periplasm] + 1,4-butanediammonium [cytosol]. putrescine/ornithine antiporter (periplasm), encoded by FHLAOEJC_03704.
- ATP(4-) [cytosol] + H2O [cytosol] + L-ornithinium(1+) [periplasm] -> ADP(3-) [cytosol] + hydron [cytosol] + L-ornithinium(1+) [cytosol] + phosphate [cytosol]. ornithine transport via ABC system (periplasm) (EC 3.6.3.21), encoded by FHLAOEJC_01574 and FHLAOEJC_01573 and FHLAOEJC_01575 and FHLAOEJC_01571.
- L-argininium(1+) [periplasm] + L-ornithinium(1+) [cytosol] <-> L-argininium(1+) [cytosol] + L-ornithinium(1+) [periplasm]. arginine/ornithine antiporter (periplasm), encoded by FHLAOEJC_02422.
- agmatinium(2+) [cytosol] + L-argininium(1+) [periplasm] <-> agmatinium(2+) [periplasm] + L-argininium(1+) [cytosol]. Arginine/agmatine antiport (periplasm), encoded by FHLAOEJC_04677.
- L-argininium(1+) [cytosol] + hydron [periplasm] -> L-argininium(1+) [periplasm] + hydron [cytosol]. L-arginine transport out via proton antiport (cytoplasm to periplasm), encoded by FHLAOEJC_00990.
- L-argininium(1+) [periplasm] + ATP(4-) [cytosol] + H2O [cytosol] -> ADP(3-) [cytosol] + L-argininium(1+) [cytosol] + hydron [cytosol] + phosphate [cytosol]. L-arginine transport via ABC system (periplasm) (EC 3.6.3.21), encoded by (FHLAOEJC_01573 and FHLAOEJC_01575 and FHLAOEJC_01571 and FHLAOEJC_01574) or (FHLAOEJC_03445 and FHLAOEJC_03449 and FHLAOEJC_03446 and FHLAOEJC_03447 and FHLAOEJC_03448).
- hydron [periplasm] + (R)-lipoic acid [periplasm] -> hydron [cytosol] + (R)-lipoic acid [cytosol]. Lipoate transport via proton symport (periplasm), no gene assigned.
- hydron [periplasm] + shikimate [periplasm] -> hydron [cytosol] + shikimate [cytosol]. shikimate transport in via proton symport (periplasm), encoded by FHLAOEJC_01940.
- hydron [periplasm] + melibiose [periplasm] -> hydron [cytosol] + melibiose [cytosol]. melibiose transport in via symport (periplasm), encoded by FHLAOEJC_04682.
- hydron [periplasm] + melibiose [cytosol] -> hydron [cytosol] + melibiose [periplasm]. melibiose transport in via antiport (periplasm), encoded by FHLAOEJC_02490.
- hydron [periplasm] + L-rhamnopyranose [periplasm] -> hydron [cytosol] + L-rhamnopyranose [cytosol]. L-rhamnose transport via proton symport (periplasm), encoded by FHLAOEJC_04826.
- hydron [periplasm] + inosine [periplasm] -> hydron [cytosol] + inosine [cytosol]. inosine transport in via proton symport (periplasm), encoded by FHLAOEJC_00938 or FHLAOEJC_01494.
- hydron [periplasm] + inosine [cytosol] -> hydron [cytosol] + inosine [periplasm]. inosine transport out via proton antiport (perisplasm), encoded by FHLAOEJC_00045.
- hydron [periplasm] + L-lyxopyranose [periplasm] -> hydron [cytosol] + L-lyxopyranose [cytosol]. L-Lyxose transport via proton symport (periplasm), encoded by FHLAOEJC_04826.
- hydron [periplasm] + lactose [cytosol] -> hydron [cytosol] + lactose [periplasm]. Lactose transport via proton aniport (periplasm), encoded by FHLAOEJC_02490 or FHLAOEJC_01712 or FHLAOEJC_04266.
- hydron [periplasm] + lactose [periplasm] -> hydron [cytosol] + lactose [cytosol]. Lactose transport via proton symport (periplasm), encoded by GAP.
- D-glucopyranose [periplasm] + hydron [periplasm] -> D-glucopyranose [cytosol] + hydron [cytosol]. D-glucose transport in via proton symport (periplasm), encoded by FHLAOEJC_00965.
- hydron [periplasm] + 7H-xanthine [periplasm] -> hydron [cytosol] + 7H-xanthine [cytosol]. xanthine transport in via proton symport (periplasm), encoded by FHLAOEJC_04907 or FHLAOEJC_01025.
- 7H-xanthine [periplasm] <-> 7H-xanthine [cytosol]. xanthine reversible transport (periplasm), no gene assigned.
- guanine [periplasm] + hydron [periplasm] -> guanine [cytosol] + hydron [cytosol]. guanine transport in via proton symport (periplasm), encoded by FHLAOEJC_04907.
- guanine [periplasm] <-> guanine [cytosol]. Guanine transport via diffusion (periplasm), encoded by FHLAOEJC_04657 or FHLAOEJC_04657.
- formate [periplasm] + hydron [periplasm] -> formate [cytosol] + hydron [cytosol]. formate transport via proton symport (uptake only, periplasm), encoded by FHLAOEJC_03337 or FHLAOEJC_01401.
- formate [cytosol] -> formate [periplasm]. formate transport via diffusion (cytoplasm to periplasm), encoded by FHLAOEJC_03337 or FHLAOEJC_01401.
- hydron [periplasm] + manganese(2+) [periplasm] -> hydron [cytosol] + manganese(2+) [cytosol]. manganese (Mn+2) transport in via proton symport (periplasm), encoded by FHLAOEJC_01495.
- hydron [periplasm] + L-homoserine [cytosol] -> hydron [cytosol] + L-homoserine [periplasm]. L-homoserineserine efflux via proton symport, encoded by FHLAOEJC_03501 or FHLAOEJC_00159.
- hydron [periplasm] + uracil [periplasm] -> hydron [cytosol] + uracil [cytosol]. uracil transport in via proton symport (periplasm), encoded by FHLAOEJC_01396 or FHLAOEJC_03220.
- uracil [cytosol] -> uracil [periplasm]. uracil export via facillitated diffusion (periplasm), no gene assigned.
- guanosine [periplasm] + hydron [periplasm] -> guanosine [cytosol] + hydron [cytosol]. guanosine transport in via proton symport (periplasm), encoded by FHLAOEJC_00938.
- guanosine [cytosol] + hydron [periplasm] -> guanosine [periplasm] + hydron [cytosol]. guanosine transport out via proton antiport (periplasm), encoded by FHLAOEJC_00045.
- glycine betaine [periplasm] + hydron [periplasm] -> glycine betaine [cytosol] + hydron [cytosol]. Glycine betaine transport via proton symport (periplasm), encoded by FHLAOEJC_04672.
- glycine betaine [cytosol] + hydron [periplasm] -> glycine betaine [periplasm] + hydron [cytosol]. Glycine betaine transport via proton antiport (periplasm), encoded by FHLAOEJC_02021.
- ATP(4-) [cytosol] + glycine betaine [periplasm] + H2O [cytosol] -> ADP(3-) [cytosol] + glycine betaine [cytosol] + hydron [cytosol] + phosphate [cytosol]. Glycine betaine transport via ABC system (periplasm), encoded by (FHLAOEJC_01755 and FHLAOEJC_01757 and FHLAOEJC_01756 and FHLAOEJC_01758) or (FHLAOEJC_01219 and FHLAOEJC_01217 and FHLAOEJC_01218).
- D-galactonate [periplasm] + hydron [periplasm] -> D-galactonate [cytosol] + hydron [cytosol]. D-galactonate transport via proton symport (periplasm), encoded by FHLAOEJC_00013.
- hydron [periplasm] + D-serine [periplasm] -> hydron [cytosol] + D-serine [cytosol]. D-serine transport in via proton symport (periplasm), encoded by FHLAOEJC_04500.
- hydron [periplasm] + L-threonine zwitterion [cytosol] -> hydron [cytosol] + L-threonine zwitterion [periplasm]. L-threonine efflux transport via proton antiport (periplasm), encoded by FHLAOEJC_03501 or FHLAOEJC_00158.
- ATP(4-) [cytosol] + H2O [cytosol] + L-threonine zwitterion [periplasm] -> ADP(3-) [cytosol] + hydron [cytosol] + phosphate [cytosol] + L-threonine zwitterion [cytosol]. L-threonine transport via ABC system (periplasm), encoded by FHLAOEJC_00400 and FHLAOEJC_00401 and FHLAOEJC_00396 and FHLAOEJC_00399 and FHLAOEJC_00402.
- sodium(1+) [periplasm] + L-threonine zwitterion [periplasm] -> sodium(1+) [cytosol] + L-threonine zwitterion [cytosol]. L-threonine  via sodium symport (periplasm), encoded by FHLAOEJC_00758.
- hydron [periplasm] + L-threonine zwitterion [periplasm] -> hydron [cytosol] + L-threonine zwitterion [cytosol]. L-threonine reversible transport via proton symport (periplasm), encoded by FHLAOEJC_00731.
- 2 hydron [periplasm] + orotate [periplasm] -> 2 hydron [cytosol] + orotate [cytosol]. Orotate transport via proton symport (2 H) (periplasm), encoded by FHLAOEJC_00313.
- 2 hydron [periplasm] + (R)-malate(2-) [periplasm] -> 2 hydron [cytosol] + (R)-malate(2-) [cytosol]. D-Malate transport via proton symport (2 H) (periplasm), encoded by FHLAOEJC_00313.
- fructosyllysine(1+) [periplasm] + hydron [periplasm] -> fructosyllysine(1+) [cytosol] + hydron [cytosol]. Fructoselysine transport via proton symport (periplasm), encoded by FHLAOEJC_00485.
- hydron [periplasm] + psicosyllysine(1+) [periplasm] -> hydron [cytosol] + psicosyllysine(1+) [cytosol]. psicoselysine transport via proton symport (periplasm), encoded by FHLAOEJC_00485.
- glycine [periplasm] + hydron [periplasm] -> glycine [cytosol] + hydron [cytosol]. glycine transport in via proton symport (periplasm), encoded by FHLAOEJC_04500.
- glycine [cytosol] <-> glycine [periplasm]. glycine transport via facillitated diffusion, encoded by FHLAOEJC_04805.
- glycine [periplasm] + sodium(1+) [periplasm] -> glycine [cytosol] + sodium(1+) [cytosol]. glycine transport in via sodium symport (periplasm), encoded by FHLAOEJC_04325.
- L-phenylalanine zwitterion [cytosol] -> L-phenylalanine zwitterion [periplasm]. L-phenylalanine transport out (periplasm), encoded by FHLAOEJC_02290.
- L-tyrosine [cytosol] -> L-tyrosine [periplasm]. L-tyrosine transport out (periplasm), encoded by FHLAOEJC_02290.
- L-tryptophan zwitterion [cytosol] -> L-tryptophan zwitterion [periplasm]. L-tryptophan transport out (periplasm), encoded by FHLAOEJC_02290.
- ATP(4-) [cytosol] + H2O [cytosol] + taurine [periplasm] -> ADP(3-) [cytosol] + hydron [cytosol] + phosphate [cytosol] + taurine [cytosol]. taurine transport via ABC system (periplasm) (EC 3.6.3.36), encoded by FHLAOEJC_04072 and FHLAOEJC_04074 and FHLAOEJC_04073.
- H2O [cytosol] + NMN(-) [periplasm] -> hydron [cytosol] + nicotinamide [cytosol] + D-ribofuranose 5-phosphate(2-) [cytosol]. NMN transport via NMN glycohydrolase (periplasm) (EC 3.2.2.14), no gene assigned.
- ATP(4-) [cytosol] + H2O [cytosol] + thiamine(1+) [periplasm] -> ADP(3-) [cytosol] + hydron [cytosol] + phosphate [cytosol] + thiamine(1+) [cytosol]. thiamine transport via ABC system (periplasm), encoded by FHLAOEJC_04271 and FHLAOEJC_04269 and FHLAOEJC_04270.
- phosphonatoenolpyruvate [cytosol] + alpha,alpha-trehalose [periplasm] -> pyruvate [cytosol] + alpha,alpha-trehalose 6-phosphate(2-) [cytosol]. trehalose transport via PEP:Pyr PTS (periplasm) (EC 2.7.1.69), encoded by FHLAOEJC_01473 and FHLAOEJC_04530 and FHLAOEJC_01474 and FHLAOEJC_01475.
- ATP(4-) [cytosol] + H2O [cytosol] + D-xylopyranose [periplasm] -> ADP(3-) [cytosol] + hydron [cytosol] + phosphate [cytosol] + D-xylopyranose [cytosol]. D-xylose transport via ABC system (periplasm), encoded by FHLAOEJC_00254 and FHLAOEJC_00256 and FHLAOEJC_00255.
- ATP(4-) [cytosol] + cob(I)alamin(1-) [periplasm] + H2O [cytosol] -> ADP(3-) [cytosol] + cob(I)alamin(1-) [cytosol] + hydron [cytosol] + phosphate [cytosol]. Cob(1)alamin transport via ABC system (periplasm) (EC 3.6.3.33), encoded by FHLAOEJC_02547 and FHLAOEJC_04183 and FHLAOEJC_02549.
- N-acetyl-D-glucosamine [periplasm] + phosphonatoenolpyruvate [cytosol] -> N-acetyl-D-glucosamine 6-phosphate(2-) [cytosol] + pyruvate [cytosol]. N-Acetyl-D-glucosamine transport via PEP:Pyr PTS  (periplasm), encoded by (FHLAOEJC_01474 and FHLAOEJC_01473 and FHLAOEJC_01475 and FHLAOEJC_03022) or (FHLAOEJC_01475 and FHLAOEJC_01474 and FHLAOEJC_03715).
- N-acetyl-D-mannosamine [periplasm] + phosphonatoenolpyruvate [cytosol] -> N-acetyl-D-mannopyranosamine 6-phosphate(2-) [cytosol] + pyruvate [cytosol]. N-acetyl-D-mannosamine transport via PTS  (periplasm), encoded by FHLAOEJC_01475 and FHLAOEJC_02670 and FHLAOEJC_01474 and FHLAOEJC_02669 and FHLAOEJC_02671.
- meso-2,6-diaminopimelic acid dizwitterion [periplasm] + ATP(4-) [cytosol] + H2O [cytosol] -> meso-2,6-diaminopimelic acid dizwitterion [cytosol] + ADP(3-) [cytosol] + hydron [cytosol] + phosphate [cytosol]. M-diaminopimelic acid ABC transport (periplasm), no gene assigned.
- acetate [periplasm] + sodium(1+) [periplasm] -> acetate [cytosol] + sodium(1+) [cytosol]. Na+/Acetate symport (periplasm), encoded by FHLAOEJC_04654.
- dihydroxyacetone [periplasm] <-> dihydroxyacetone [cytosol]. Dihydroxyacetone transport via facilitated diffusion (periplasm), no gene assigned.
- L-aspartate(1-) [periplasm] + ATP(4-) [cytosol] + H2O [cytosol] -> ADP(3-) [cytosol] + L-aspartate(1-) [cytosol] + hydron [cytosol] + phosphate [cytosol]. L-aspartate transport via ABC system (periplasm) (EC 3.6.3.21), encoded by FHLAOEJC_03736 and FHLAOEJC_03738 and FHLAOEJC_03735 and FHLAOEJC_03737.
- hypoxanthine [periplasm] <-> hypoxanthine [cytosol]. Hypoxanthine transport (periplasm), encoded by FHLAOEJC_04657 or FHLAOEJC_04657.
- nicotinate [periplasm] -> nicotinate [cytosol]. Nicotinic acid uptake (periplasm), no gene assigned.
- (R)-carnitine [periplasm] + 4-(trimethylammonio)butanoate [cytosol] -> (R)-carnitine [cytosol] + 4-(trimethylammonio)butanoate [periplasm]. Carnitine/butyrobetaine antiporter (periplasm), encoded by FHLAOEJC_04296.
- beta-D-fructofuranose [periplasm] + phosphonatoenolpyruvate [cytosol] -> beta-D-fructofuranose 1-phosphate(2-) [cytosol] + pyruvate [cytosol]. D-fructose transport via PEP:Pyr PTS (periplasm), encoded by FHLAOEJC_01475 and FHLAOEJC_01715 and FHLAOEJC_01713 and FHLAOEJC_01474.
- phosphonatoenolpyruvate [cytosol] + D-glucitol [periplasm] -> pyruvate [cytosol] + D-glucitol 6-phosphate(2-) [cytosol]. D-sorbitol transport via PEP:Pyr PTS (periplasm), encoded by FHLAOEJC_01474 and FHLAOEJC_01192 and FHLAOEJC_01193 and FHLAOEJC_01194 and FHLAOEJC_01475.
- ATP(4-) [cytosol] + butane-1-sulfonate [periplasm] + H2O [cytosol] -> ADP(3-) [cytosol] + butane-1-sulfonate [cytosol] + hydron [cytosol] + phosphate [cytosol]. butanesulfonate transport via ABC system (periplasm), encoded by (FHLAOEJC_03301 and FHLAOEJC_03302 and FHLAOEJC_03296) or (FHLAOEJC_04073 and FHLAOEJC_04072 and FHLAOEJC_04074).
- ATP(4-) [cytosol] + ethanesulfonate [periplasm] + H2O [cytosol] -> ADP(3-) [cytosol] + ethanesulfonate [cytosol] + hydron [cytosol] + phosphate [cytosol]. ethanesulfonate transport via ABC system (periplasm), encoded by FHLAOEJC_03301 and FHLAOEJC_03302 and FHLAOEJC_03296.
- ATP(4-) [cytosol] + H2O [cytosol] + sulfonatoacetate [periplasm] -> ADP(3-) [cytosol] + hydron [cytosol] + phosphate [cytosol] + sulfonatoacetate [cytosol]. sulfoacetate transport via ABC system (periplasm), encoded by FHLAOEJC_03301 and FHLAOEJC_03302 and FHLAOEJC_03296.
- ATP(4-) [cytosol] + H2O [cytosol] + ferroheme b(2-) [cytosol] -> ADP(3-) [cytosol] + hydron [cytosol] + ferroheme b(2-) [periplasm] + phosphate [cytosol]. protoheme transport via ABC system (periplasm) (EC 3.6.3.41), encoded by FHLAOEJC_01683 and FHLAOEJC_01682 and FHLAOEJC_01684 and FHLAOEJC_01681 and FHLAOEJC_01680.
- ATP(4-) [cytosol] + H2O [cytosol] + L-methionine (S)-S-oxide [periplasm] -> ADP(3-) [cytosol] + hydron [cytosol] + L-methionine (S)-S-oxide [cytosol] + phosphate [cytosol]. L-methionine S-oxide transport via ABC system (periplasm), no gene assigned.
- ATP(4-) [cytosol] + H2O [cytosol] + isethionate [periplasm] -> ADP(3-) [cytosol] + hydron [cytosol] + isethionate [cytosol] + phosphate [cytosol]. isethionate transport via ABC system (periplasm), encoded by (FHLAOEJC_04072 and FHLAOEJC_04073 and FHLAOEJC_04074) or (FHLAOEJC_03302 and FHLAOEJC_03301 and FHLAOEJC_03296).
- myo-inositol [periplasm] + sodium(1+) [periplasm] -> myo-inositol [cytosol] + sodium(1+) [cytosol]. Na+/myo-inositol symporter (periplasm), encoded by FHLAOEJC_00026.